KBase model GCF_000092045.1: Valine, leucine and isoleucine degradation
Organism: Rhizobium etli CFN 42
22 reactions and 22 genes.
The model file names no subsystems; reactions are grouped by the subsystem or pathway that their identifiers have in BiGG, VMH, KEGG or MetaCyc, so a group may be only a fragment of its pathway.

reaction | equation | compartment | EC | gene rule | PMID
Propanoyl-CoA:carbon-dioxide ligase (ADP-forming) | ATP + Propionyl-CoA + H2CO3 → ADP + Phosphate + H+ + D-methylmalonyl-CoA | cytosol | 6.4.1.3 | RHE_RS11415 | -
Methylmalonyl-CoA epimerase | L-methylmalonyl-CoA ⇌ D-methylmalonyl-CoA | cytosol | 5.1.99.1 | RHE_RS08290 | -
(2S,3S)-3-hydroxy-2-methylbutanoyl-CoA:NAD+ oxidoreductase | NAD + 2-methyl-3-hydroxy-butyryl-CoA ⇌ NADH + H+ + 2-Methylacetoacetyl-CoA | cytosol | 1.1.1.178, 1.1.1.35 | RHE_RS02825 and RHE_RS23480 | -
acetyl-CoA:propanoyl-CoA 2-C-acetyltransferase | Acetyl-CoA + Propionyl-CoA ⇌ CoA + 2-Methylacetoacetyl-CoA | cytosol | 2.3.1.16, 2.3.1.9 | RHE_RS02820 and RHE_RS23190 and RHE_RS26490 | -
2-methylpropanoyl-CoA:enzyme N6-(dihydrolipoyl)lysine S-(2-methylpropanoyl)transferase | Dihydrolipoamide + Isobutyryl-CoA ⇌ CoA + S-(2-Methylpropionyl)-dihydrolipoamide | cytosol | 2.3.1.168 | RHE_RS23210 | -
rxn07431 | Lipoamide + 2-Methyl-1-hydroxypropyl-TPP ⇌ TPP + S-(2-Methylpropionyl)-dihydrolipoamide | cytosol | 1.2.4.4 | RHE_RS23200 and RHE_RS23205 | -
rxn07434 | TPP + H+ + 3MOP → CO2 + 2-Methyl-1-hydroxybutyl-TPP | cytosol | 1.2.4.4 | RHE_RS23200 and RHE_RS23205 | -
rxn07435 | Lipoamide + 2-Methyl-1-hydroxybutyl-TPP ⇌ TPP + S-(2-Methylbutanoyl)-dihydrolipoamide-E | cytosol | 1.2.4.4 | RHE_RS23200 and RHE_RS23205 | -
rxn07433 | Lipoamide + 3-Methyl-1-hydroxybutyl-TPP ⇌ TPP + S-(3-Methylbutanoyl)-dihydrolipoamide-E | cytosol | 1.2.4.4 | RHE_RS23200 and RHE_RS23205 | -
rxn07430 | TPP + H+ + 3-Methyl-2-oxobutanoate → CO2 + 2-Methyl-1-hydroxypropyl-TPP | cytosol | 1.2.4.4 | RHE_RS23200 and RHE_RS23205 | -
rxn07432 | TPP + H+ + 4MOP → CO2 + 3-Methyl-1-hydroxybutyl-TPP | cytosol | 1.2.4.4 | RHE_RS23200 and RHE_RS23205 | -
3-methylbutanoyl-CoA:enzyme N6-(dihydrolipoyl)lysine S-(3-methylbutanoyl)transferase | Dihydrolipoamide + Isovaleryl-CoA ⇌ CoA + S-(3-Methylbutanoyl)-dihydrolipoamide-E | cytosol | 2.3.1.168 | RHE_RS23210 | -
(S)-2-methylbutanoyl-CoA:enzyme N6-(dihydrolipoyl)lysine S-(2-methylbutanoyl)transferase | Dihydrolipoamide + 2-Methylbutyryl-CoA ⇌ CoA + S-(2-Methylbutanoyl)-dihydrolipoamide-E | cytosol | 2.3.1.168 | RHE_RS23210 | -
L-Isoleucine:2-oxoglutarate aminotransferase | 2-Oxoglutarate + L-Isoleucine ⇌ L-Glutamate + 3MOP | cytosol | 2.6.1.42 | RHE_RS06100 and RHE_RS13980 | -
L-Valine:2-oxoglutarate aminotransferase | 2-Oxoglutarate + L-Valine ⇌ L-Glutamate + 3-Methyl-2-oxobutanoate | cytosol | 2.6.1.42, 2.6.1.6 | RHE_RS06100 and RHE_RS13980 | -
L-Leucine:2-oxoglutarate aminotransferase | 2-Oxoglutarate + L-Leucine ⇌ L-Glutamate + 4MOP | cytosol | 2.6.1.42, 2.6.1.6, 2.6.1.67 | RHE_RS06100 and RHE_RS13980 | -
(S)-3-Hydroxyisobutyryl-CoA hydro-lyase | H2O + Methacrylyl-CoA ⇌ (S)-3-Hydroxyisobutyryl-CoA | cytosol | 4.2.1.17 | RHE_RS04560 and RHE_RS08035 and RHE_RS29250 | -
(2S,3S)-3-Hydroxy-2-methylbutanoyl-CoA hydro-liase | 2-methyl-3-hydroxy-butyryl-CoA ⇌ H2O + Tiglyl-CoA | cytosol | 4.2.1.17 | (RHE_RS04560 and RHE_RS08035 and RHE_RS29250) or RHE_RS02825 | -
3-Methylbutanoyl-CoA:(acceptor) 2,3-oxidoreductase | FADH2 + Dimethylacryloyl-CoA → FAD + H+ + Isovaleryl-CoA | cytosol | 1.3.8.4, 1.3.99.10, 1.3.99.3 | RHE_RS23165 | -
L-Alanine:3-oxopropanoate aminotransferase | L-Alanine + 3-Oxo-2-methylpropanoate ⇌ Pyruvate + L-3-Amino-isobutyrate | cytosol | 2.6.1.18 | RHE_RS28690 and RHE_RS15805 and RHE_RS06730 | -
(R)-Methylmalonyl-CoA CoA-carbonylmutase | L-methylmalonyl-CoA ⇌ Succinyl-CoA | cytosol | 5.4.99.2 | RHE_RS22800 | -
3-Methylcrotonoyl-CoA:carbon-dioxide ligase (ADP-forming) | ATP + H2CO3 + Dimethylacryloyl-CoA ⇌ ADP + Phosphate + H+ + 3-Methylglutaconyl-CoA | cytosol | 6.4.1.4 | RHE_RS23155 or RHE_RS23160 | -

Genes: RHE_RS23200, RHE_RS23205, RHE_RS11415, RHE_RS02825, RHE_RS23480, RHE_RS23210, RHE_RS06100, RHE_RS13980, RHE_RS04560, RHE_RS08035, RHE_RS29250, RHE_RS08290, RHE_RS23165, RHE_RS28690, RHE_RS15805, RHE_RS06730, RHE_RS22800, RHE_RS23155, RHE_RS23160, RHE_RS02820, RHE_RS23190, RHE_RS26490